Alternate Carbon and Nitrogen source, Amines and Polyamines Metabolism in an organism or community that the file does not name
Subsystem of GCF_001424045 (apachecolab/GEM-Generation-Pipeline), a genome-scale metabolic model of an organism or community that the file does not name. It holds 22 reactions and 18 genes.
The model file names no subsystems; reactions are grouped by the subsystem or pathway that their identifiers have in BiGG, VMH, KEGG or MetaCyc, so a group may be only a fragment of its pathway.

- Betaine aldehyde + H2O + NADP+ -> Glycine betaine + 2 H+ + NADPH in the cytosol. Betaine-aldehyde dehydrogenase (EC 1.2.1.8), encoded by WP_062591749.1 or WP_062597255.1. Rhea 30067, 30068; KEGG R02566; MetaNetX MNXR96238.
- Glycine betaine + H2O + O2 -> N,N-Dimethylglycine + Formaldehyde + Hydrogen peroxide in the cytosol. Glycine betaine demethylase, encoded by WP_062594750.1.
- N,N-Dimethylglycine + H2O + NAD+ <-> Formaldehyde + H+ + NADH + Sarcosine in the cytosol. Dimethylglycine dehydrogenase, encoded by WP_062594601.1 and WP_062594916.1.
- O2 + Sarcosine + 5,6,7,8-Tetrahydrofolate -> Glycine + Hydrogen peroxide + 5,10-Methylenetetrahydrofolate in the cytosol. Sarcosine oxidase  tetrahydrofolate dependent, encoded by WP_062595881.1 and WP_062595882.1 and WP_062595883.1 and WP_062596014.1.
- Choline sulfate + H2O -> Choline + H+ + Sulfate in the cytosol. CHOLINE-SULFATASE-RXN (EC 3.1.6.6), encoded by WP_062593251.1. Rhea 20820, 20821; KEGG R01028; MetaNetX MNXR96704.
- Creatine cytosol + H2O -> Sarcosine + Urea in the cytosol. Creatinase, encoded by WP_062593798.1.
- L-Carnitine + NAD+ -> 3 dehydrocarnitine + H+ + NADH in the cytosol. Carnitine 3 dehydrogenase, no gene assigned.
- 3 dehydrocarnitine + Succinyl-CoA -> 3 dehydrocarnitine coenzyme A + Succinate in the cytosol. 3 oxoacid CoA transferase  Succinyl CoA dehydrocarnitine, no gene assigned.
- CoA + 3 dehydrocarnitine coenzyme A <-> Acetyl-CoA + Glycine betaine coenzyme A in the cytosol. Glycine betaine CoA C acetyltransferase, encoded by WP_062594444.1 or WP_062596356.1.
- Glycine betaine coenzyme A + H2O -> CoA + Glycine betaine + H+ in the cytosol. Glycine betaine CoA thioesterase, no gene assigned.
- Putrescine + Pyruvate -> 4-Aminobutanal + L-Alanine in the cytosol. Putrescine Transaminase  pyruvate, encoded by WP_062594446.1.
- Gamma glutamyl gamma delta Aminovalerate acid + H2O -> 5-Aminopentanoate + L-Glutamate in the cytosol. Gamma glutamyl delta amino valeric acid hydrolase, encoded by WP_062595885.1.
- 1,5-Diaminopentane + ATP + L-Glutamate -> ADP + Gamma glutamyl cadaverine synthase + H+ + Phosphate in the cytosol. Gamma glutamyl cadaverine synthase, encoded by WP_062595061.1.
- Gamma glutamyl cadaverine synthase + H2O + O2 -> Gamma glutamyl delta Aminopentanal + Hydrogen peroxide + Ammonium in the cytosol. Gamma glutamyl cadaverine oxidase, encoded by WP_062595062.1.
- Gamma glutamyl delta Aminopentanal + H2O + NAD+ <-> Gamma glutamyl gamma delta Aminovalerate acid + 2 H+ + NADH in the cytosol. Gamma glutamyl delta aminovalerate dehydrogenase, encoded by WP_062594398.1.
- 1 3 Diaminopropane + ATP + L-Glutamate -> ADP + Gamma glutamyl diaminopropane + H+ + Phosphate in the cytosol. Gamma glutamyl diaminopropane synthase, encoded by WP_062595061.1.
- Gamma glutamyl diaminopropane + H2O + O2 -> Gamma glutamyl beta Aminopropion aldehyde + Hydrogen peroxide + Ammonium in the cytosol. Gamma glutamyl diaminopropane oxidase, no gene assigned.
- Gamma glutamyl beta Aminopropion aldehyde + H2O + NAD+ <-> Gamma glutamyl gamma beta Aminopropionate + 2 H+ + NADH in the cytosol. Gamma glutamyl beta aminopropionate dehydrogenase, encoded by WP_062594398.1.
- Gamma glutamyl gamma beta Aminopropionate + H2O -> Beta-Alanine + L-Glutamate in the cytosol. Gamma glutamyl beta aminopropionic acid hydrolase, encoded by WP_062595885.1.
- ATP + L-Glutamate + Spermidine -> ADP + Gamma glutamyl spermidine + H+ + Phosphate in the cytosol. Gamma glutamyl spermidine synthase, encoded by WP_062595061.1.
- Gamma glutamyl spermidine + H2O + O2 -> 1 3 Diaminopropane + Gamma-glutamyl-gamma-butyraldehyde + Hydrogen peroxide in the cytosol. Gamma glutamyl spermidine oxidase, encoded by WP_062595062.1.
- Gamma-glutamyl-gamma-butyraldehyde + H2O + NAD+ <-> Gamma-glutamyl-gamma aminobutyric acid + 2 H+ + NADH in the cytosol. Gamma glutamyl gamma aminobutyric acid dehydrogenase, encoded by WP_062594398.1.

Genes: WP_062591749.1, WP_062597255.1, WP_062593251.1, WP_062593798.1, WP_062594601.1, WP_062594916.1, WP_062594750.1, WP_062595885.1, WP_062594398.1, WP_062595062.1, WP_062595061.1, WP_062594444.1, WP_062596356.1, WP_062594446.1, WP_062595881.1, WP_062595882.1, WP_062595883.1, WP_062596014.1